Glycine, serine, alanine, and threonine metabolism in Bacteroides nordii CL02T12C05
Subsystem of AGORA2 Bacteroides nordii CL02T12C05, a genome-scale metabolic model of Bacteroides nordii CL02T12C05, version 2.01. It holds 21 reactions and 24 genes.

reaction | equation | compartment | EC | gene rule | PMID
ASPKi: aspartate kinase, irreversible | L-aspartate + ATP → 4-Phospho-L-aspartate + ADP | cytosol | - | 997884.3.3609.peg or 997884.3.943.peg | -
ASAD: aspartate-semialdehyde dehydrogenase | L-Aspartate 4-semialdehyde + NADP+ + phosphate ⇌ 4-Phospho-L-aspartate + H+ + NADPH | cytosol | 1.2.1.11 | 997884.3.721_2.peg | -
CHOLSH: Choline sulfate sulfohydrolase | Choline sulfate + H2O → Choline + H+ + sulfate | cytosol | 3.1.6.6 | g.28918.CDS.696 or g.28918.CDS.79 | -
CHOLD: choline dehydrogenase | Choline + NAD+ → betaine aldehyde + H+ + NADH | cytosol | 1.1.1.-, 1.1.1.1 | g.28918.CDS.2135 | -
GLYD: glycerate dehydrogenase | H+ + 3-hydroxypyruvate + NADH ⇌ D-glycerate + NAD+ | cytosol | 1.1.1.29 | g.28918.CDS.988 or g.28918.CDS.988 or g.28918.CDS.988 | -
GLYDy: Glycerate dehydrogenase (NADP) | H+ + 3-hydroxypyruvate + NADPH ⇌ D-glycerate + NADP+ | cytosol | 1.1.1.79, 1.1.1.81 | g.28918.CDS.988 or g.28918.CDS.988 | -
HSDx: homoserine dehydrogenase (NADH) | L-homoserine + NAD+ ⇌ L-Aspartate 4-semialdehyde + H+ + NADH | cytosol | 1.1.1.3 | 997884.3.943_1.peg | -
HSDy: homoserine dehydrogenase (NADPH) | L-homoserine + NADP+ ⇌ L-Aspartate 4-semialdehyde + H+ + NADPH | cytosol | 1.1.1.3 | 997884.3.943.peg | -
HSK: homoserine kinase | ATP + L-homoserine → ADP + H+ + O-phosphonato-L-homoserine(2-) | cytosol | 2.7.1.39 | 997884.3.944_7.peg | -
THRS: Threonine Synthase | H2O + O-phosphonato-L-homoserine(2-) → phosphate + L-threonine | cytosol | 4.2.3.1 | 997884.3.945.peg | -
THRAi: Threonine aldolase | L-threonine → Acetaldehyde + Glycine | cytosol | - | 997884.3.3046.peg | -
GCCa: glycine-cleavage complex | Glycine + H+ + Lipoylprotein → S-Aminomethyldihydrolipoylprotein + CO2 | cytosol | 1.4.4.2 | g.28918.CDS.2339 | -
GCCb: glycine cleavage complex | S-Aminomethyldihydrolipoylprotein + 5,6,7,8-Tetrahydrofolate → Dihydrolipolprotein + 5,10-Methylenetetrahydrofolate + Ammonium | cytosol | 2.1.2.10 | (g.28918.CDS.1061 and g.28918.CDS.4308) or g.28918.CDS.855 | -
GCCc: glycine-cleavage complex | Dihydrolipolprotein + NAD+ → H+ + Lipoylprotein + NADH | cytosol | 1.8.1.4 | g.28918.CDS.129 or (g.28918.CDS.4308 and g.28918.CDS.2339) or unknown genes and g.28918.CDS.4308) | -
GHMT2r: Glycine Hydroxymethyltransferase, Reversible | L-serine + 5,6,7,8-Tetrahydrofolate ⇌ Glycine + H2O + 5,10-Methylenetetrahydrofolate | cytosol | 2.1.2.1 | 997884.3.2503.peg | -
GLYAT: glycine C-acetyltransferase | Acetyl-CoA + Glycine ⇌ L-2-amino-3-oxobutanoic acid + CoA | cytosol | 2.3.1.29 | 997884.3.2646_5.peg or 997884.3.3613_4.peg | -
THRD: L-threonine dehydrogenase | NAD+ + L-threonine → L-2-amino-3-oxobutanoic acid + H+ + NADH | cytosol | 1.1.1.103 | 997884.3.3614.peg | -
THRD_L: L-Threonine Deaminase | L-threonine → 2-Oxobutanoate + Ammonium | cytosol | 4.3.1.19 | - | -
PGCDr: 3-Phospho-D-glycerateNAD+ 2-oxidoreductase | 3-Phospho-D-glycerate + NAD+ ⇌ 3-phosphonatooxypyruvate(3-) + H+ + NADH | cytosol | 1.1.1.95 | 997884.3.2197.peg or 997884.3.2423.peg | -
PSERT: Phosphoserine Transaminase | 3-phosphonatooxypyruvate(3-) + L-glutamate → 2-Oxoglutarate + O-Phospho-L-serine | cytosol | 2.6.1.52 | 997884.3.2422_2.peg | -
PSP_L: Phosphoserine Phosphatase (L-Serine) | H2O + O-Phospho-L-serine → phosphate + L-serine | cytosol | 3.1.3.3 | 997884.3.2630_4.peg | -